One subsystem of KBase model GCF_900078695.1, a genome-scale metabolic model of Bordetella trematum: 24 reactions and 31 genes.
The model file names no subsystems; reactions are grouped by the subsystem or pathway that their identifiers have in BiGG, VMH, KEGG or MetaCyc, so a group may be only a fragment of its pathway.

1. Spermidine acetyltransferase (N8), EC 2.3.1.57
   Acetyl-CoA + Spermidine → CoA + H+ + N8-Acetylspermidine  (cytosol)
   Genes: A6744_RS18155

2. N2-Acetyl-L-ornithine:2-oxoglutarate aminotransferase, EC 2.6.1.11
   2-Oxoglutarate + N-Acetylornithine ⇌ L-Glutamate + 2-Acetamido-5-oxopentanoate  (cytosol)
   Genes: A6744_RS05685

3. ATP:L-glutamate 5-phosphotransferase, EC 2.7.2.11
   ATP + L-Glutamate ⇌ ADP + L-Glutamyl 5-phosphate  (cytosol)
   Genes: A6744_RS07360

4. L-glutamate-5-semialdehyde:NADP+ 5-oxidoreductase (phosphorylating), EC 1.2.1.41
   NADPH + H+ + L-Glutamyl 5-phosphate → NADP + Phosphate + L-Glutamate5-semialdehyde  (cytosol)
   Genes: A6744_RS20635

5. L-glutamate 5-semialdehyde dehydratase (spontaneous)
   L-Glutamate5-semialdehyde → H2O + H+ + 1-Pyrroline-5-carboxylate  (cytosol)

6. Proline dehydrogenase, EC 1.5.99.8
   FAD + L-Proline ⇌ FADH2 + 1-Pyrroline-5-carboxylate  (cytosol)
   Genes: A6744_RS04850

7. L-Proline:NADP+ 5-oxidoreductase, EC 1.5.1.2
   NADP + L-Proline ⇌ NADPH + 2 H+ + 1-Pyrroline-5-carboxylate  (cytosol)
   Genes: A6744_RS15745

8. L-Proline:NAD+ 5-oxidoreductase, EC 1.5.1.2
   NAD + L-Proline ⇌ NADH + 2 H+ + 1-Pyrroline-5-carboxylate  (cytosol)
   Genes: A6744_RS15745

9. L-Glutamate 5-semialdehyde:NAD+ oxidoreductase, EC 1.2.1.88, 1.5.1.12
   H2O + NAD + L-Glutamate5-semialdehyde → NADH + L-Glutamate + 2 H+  (cytosol)
   Genes: A6744_RS04850

10. Acetyl-CoA:L-glutamate N-acetyltransferase, EC 2.3.1.1
   Acetyl-CoA + L-Glutamate → CoA + H+ + N-Acetyl-L-glutamate  (cytosol)
   Genes: A6744_RS03745 and A6744_RS18610

11. N2-Acetyl-L-ornithine:L-glutamate N-acetyltransferase, EC 2.3.1.35
   L-Glutamate + N-Acetylornithine ⇌ Ornithine + N-Acetyl-L-glutamate  (cytosol)
   Genes: A6744_RS03745

12. L-ornithine carboxy-lyase (putrescine-forming), EC 4.1.1.17
   Ornithine + H+ → CO2 + Putrescine  (cytosol)
   Genes: A6744_RS08770 and A6744_RS14430

13. L-ornithine ammonia-lyase (cyclizing; L-proline-forming), EC 4.3.1.12
   Ornithine → NH3 + L-Proline  (cytosol)
   Genes: A6744_RS08565 and A6744_RS13730 and A6744_RS13465

14. N2-Acetyl-L-ornithine amidohydrolase, EC 3.5.1.14, 3.5.1.16
   H2O + N-Acetylornithine ⇌ Acetate + Ornithine  (cytosol)
   Genes: A6744_RS16140 and A6744_RS10010 and A6744_RS08580 and A6744_RS12530

15. Carbamoyl-phosphate:L-ornithine carbamoyltransferase, EC 2.1.3.3
   Ornithine + Carbamoylphosphate → Phosphate + H+ + Citrulline  (cytosol)
   Genes: A6744_RS17980

16. ATP:N-acetyl-L-glutamate 5-phosphotransferase, EC 2.7.2.8
   ATP + N-Acetyl-L-glutamate ⇌ ADP + n-acetylglutamyl-phosphate  (cytosol)
   Genes: A6744_RS04310

17. N-acetyl-L-glutamate-5-semialdehyde:NADP+ 5-oxidoreductase (phosphrylating), EC 1.2.1.38
   NADPH + H+ + n-acetylglutamyl-phosphate → NADP + Phosphate + 2-Acetamido-5-oxopentanoate  (cytosol)
   Genes: A6744_RS10250 and A6744_RS03410

18. 4-Guanidinobutanamide amidohydrolase, EC 3.5.1.4
   H2O + 4-Guanidinobutanamide → NH3 + 4-Guanidinobutanoate  (cytosol)
   Genes: A6744_RS16340

19. L-arginine carboxy-lyase (agmatine-forming), EC 4.1.1.19
   L-Arginine + H+ → CO2 + Agmatine  (cytosol)
   Genes: A6744_RS03295 and A6744_RS08770 and A6744_RS14430

20. L-Arginine amidinohydrolase, EC 3.5.3.1
   H2O + L-Arginine → Ornithine + Urea  (cytosol)
   Genes: A6744_RS08695

21. trans-4-Hydroxy-L-proline:(acceptor) oxidoreductase, EC 1.5.-.-
   FAD + trans-4-Hydroxy-L-proline ⇌ FADH2 + 3-Hydroxy-L-1-pyrroline-5-carboxylate  (cytosol)
   Genes: A6744_RS04850

22. 4-Aminobutyraldehyde:NAD+ oxidoreductase, EC 1.2.1.3
   H2O + NADP + 4-Aminobutanal → NADPH + 2 H+ + GABA  (cytosol)
   Genes: A6744_RS05775 and A6744_RS14940 and A6744_RS10135

23. 4-aminobutanal:NAD+ 1-oxidoreductase, EC 1.2.1.-, 1.2.1.19, 1.2.1.3
   H2O + NAD + 4-Aminobutanal → NADH + 2 H+ + GABA  (cytosol)
   Genes: A6744_RS05775 and A6744_RS10135 and A6744_RS14940

24. Urea-1-carboxylate amidohydrolase, EC 3.5.1.54
   H2O + 3 H+ + Allophanate → 2 CO2 + 2 NH3  (cytosol)
   Genes: A6744_RS05190 and A6744_RS04150 and A6744_RS04145 and A6744_RS05195

Genes: A6744_RS07360, A6744_RS03745, A6744_RS18610, A6744_RS08770, A6744_RS14430, A6744_RS18155, A6744_RS08565, A6744_RS13730, A6744_RS13465, A6744_RS04850, A6744_RS05685, A6744_RS16340, A6744_RS03295, A6744_RS04310, A6744_RS08695, A6744_RS15745, A6744_RS16140, A6744_RS10010, A6744_RS08580, A6744_RS12530, A6744_RS05775, A6744_RS14940, A6744_RS10135, A6744_RS20635, A6744_RS10250, A6744_RS03410, A6744_RS05190, A6744_RS04150, A6744_RS04145, A6744_RS05195, A6744_RS17980

Subsystem: Arginine and proline metabolism